# ABC transporters - Roseateles sp. MS654
KEGG pathway roj02010
Organism: Roseateles sp. MS654 (Prokaryotes > Bacteria > Betaproteobacteria > Roseateles)
Genes are placed on KEGG's reference pathway by orthology. The organism may not use every step.
Only part of this genome's gene assignments is listed here.
Class: Environmental Information Processing > Membrane transport

[Interactions and regulation (reference wiring, genes placed by orthology)]
* Key: -> activation, -| inhibition, => induced expression, =| repressed expression, --- binding, -+- dissociation, ..> indirect effect, -/- lost interaction, ... state change.
* Sulfate/Thiosulfate is linked to cysT (relation type not given)
* Orthophosphate is linked to the complex of pstC + pstS (relation type not given)
* Nitrate/Nitrite/Cyanate is linked to ntrB (relation type not given)
* Orthophosphoric monoester is linked to phnE (relation type not given)
* Lipopolysaccharide is linked to the complex of lptB + lptG (relation type not given)
* Maltose/Maltodextrin is linked to the complex of malG + malF + malE (relation type not given)
* Betaine/Choline/L-Proline is linked to ACO228_20920 [opuC] (relation type not given)
* L-Valine/L-Leucine/L-Isoleucine is linked to the complex of ACO228_14630 [livM] + ACO228_12750 [livK] (relation type not given)
* D-Methionine is linked to ACO228_16165 [metN] (relation type not given)
* Urea is linked to the complex of urtE + urtD + urtC + urtB + urtA (relation type not given)
* Cellobiose is linked to ACO228_15920 [cebE] (relation type not given)
* Fe(III)dicitrate is linked to ACO228_23955 [fecE] (relation type not given)
* Phospholipid is linked to ACO228_10655 [mlaE] (relation type not given)
* Adenosine/Inosine/Uridine is linked to ACO228_23545 [nupC] (relation type not given)
* AI-2/D-Ribose/D-Xylose is linked to ACO228_05555 [rbsB] (relation type not given)
* sn-Glycerol 3-phosphate is linked to the complex of ugpE + ugpB (relation type not given)

[Genes]
* ACO228_14630: branched-chain amino acid ABC transporter permease [K01998]
* ACO228_12750: ABC transporter substrate-binding protein [K01999]
* pstC (ACO228_08420): phosphate transport system permease protein [K02037]
* pstS (ACO228_08425): phosphate transport system substrate-binding protein [K02040]
* phnE (ACO228_04685): phosphonate transport system permease protein [K02042]
* phnE (ACO228_11955): phosphonate transport system permease protein [K02042]
* cysT (ACO228_19800): sulfate/thiosulfate transport system permease protein [K02046]
* ACO228_10655: ABC transporter permease [K02066]
* ACO228_16165: methionine ABC transporter ATP-binding protein [K02071]
* ugpB (ACO228_13555): sn-glycerol 3-phosphate transport system substrate-binding protein [K05813]
* ugpE (ACO228_13565): sn-glycerol 3-phosphate transport system permease protein [K05815]
* ACO228_20920: glycine betaine ABC transporter substrate-binding protein [K05845]
* lptB (ACO228_15315): lipopolysaccharide export system ATP-binding protein [K06861; EC 7.5.2.5]
* malE (ACO228_01770): maltose/maltodextrin transport system substrate-binding protein [K10108]
* malF (ACO228_01765): maltose/maltodextrin transport system permease protein [K10109]
* malG (ACO228_01760): maltose/maltodextrin transport system permease protein [K10110]
* ACO228_15920: ABC transporter substrate-binding protein [K10240]
* ACO228_05555: ABC transporter substrate-binding protein [K10439]
* chvE (ACO228_01340): putative multiple sugar transport system substrate-binding protein [K10546]
* mmsB (ACO228_01330): putative multiple sugar transport system permease protein [K10547]
* lptG (ACO228_02625): lipopolysaccharide export system permease protein [K11720]
* urtA (ACO228_00575): urea transport system substrate-binding protein [K11959]
* urtB (ACO228_00570): urea transport system permease protein [K11960]
* urtC (ACO228_00565): urea transport system permease protein [K11961]
* urtD (ACO228_00560): urea transport system ATP-binding protein [K11962]
* urtE (ACO228_00555): urea transport system ATP-binding protein [K11963]
* ntrB (ACO228_21250): nitrate/nitrite transport system permease protein [K15577]
* ACO228_23955: ABC transporter ATP-binding protein [K23184; EC 7.2.2.18]
* ACO228_23545: ABC transporter permease [K23536]
* ACO228_00400: ABCB family ABC transporter ATP-binding protein/permease [K24821]
